Fatty acid elongation in an organism or community that the file does not name
Subsystem of model_r7 (LabFisUFV/lista-GEM), a genome-scale metabolic model of an organism or community that the file does not name. It holds 35 reactions and 8 genes.
The model file names no subsystems; reactions are grouped by the subsystem or pathway that their identifiers have in BiGG, VMH, KEGG or MetaCyc, so a group may be only a fragment of its pathway.

- H+ + NADPH + trans-but-2-enoyl-ACP -> NADP(+) + butanoyl-ACP in the mitochondrion. enoyl-ACP reductase (butanoyl-ACP) (EC 1.3.1.104), encoded by ODQ68929.1. Included by getModelFromHomology
- H+ + NADPH + trans-hex-2-enoyl-ACP -> NADP(+) + hexanoyl-ACP in the mitochondrion. enoyl-ACP reductase (hexanoyl-ACP) (EC 1.3.1.104), encoded by ODQ68929.1. Included by getModelFromHomology
- H+ + NADPH + trans-oct-2-enoyl-ACP -> NADP(+) + octanoyl-ACP in the mitochondrion. enoyl-ACP reductase (octanoyl-ACP) (EC 1.3.1.104), encoded by ODQ68929.1. Included by getModelFromHomology
- lauroyl-CoA + malonyl-CoA + H+ -> CO2 + CoA + 3-oxotetradecanoyl-CoA in the endoplasmic reticulum membrane. elongase I (3-oxotetradecanoyl-CoA) (EC 2.3.1.199), encoded by ODQ72067.1. Included by getModelFromHomology
- H+ + 3-oxotetradecanoyl-CoA + NADPH -> NADP(+) + (S)-3-hydroxytetradecanoyl-CoA in the endoplasmic reticulum membrane. B-ketoacyl-CoA reductase ((S)-3-hydroxytetradecanoyl-CoA) (EC 1.1.1.330), encoded by ODQ71577.1. Included by getModelFromHomology
- (S)-3-hydroxytetradecanoyl-CoA <-> H2O + trans-tetradec-2-enoyl-CoA in the endoplasmic reticulum membrane. B-hydroxyacyl-CoA dehydratase (trans-tetradec-2-enoyl-CoA) (EC 4.2.1.134), encoded by ODQ76563.1. Included by getModelFromHomology
- H+ + NADPH + trans-tetradec-2-enoyl-CoA -> myristoyl-CoA + NADP(+) in the endoplasmic reticulum membrane. trans-2-enoyl-CoA reductase (n-C14:0CoA) (EC 1.3.1.93), encoded by ODQ71255.1 or ODQ72730.1. Included by getModelFromHomology
- malonyl-CoA + H+ + myristoyl-CoA -> CO2 + CoA + 3-oxopalmitoyl-CoA in the endoplasmic reticulum membrane. elongase I (3-oxopalmitoyl-CoA) (EC 2.3.1.199), encoded by ODQ72067.1. Included by getModelFromHomology
- H+ + 3-oxopalmitoyl-CoA + NADPH -> NADP(+) + (S)-3-hydroxypalmitoyl-CoA in the endoplasmic reticulum membrane. B-ketoacyl-CoA reductase ((S)-3-hydroxypalmitoyl-CoA) (EC 1.1.1.330), encoded by ODQ71577.1. Included by getModelFromHomology
- (S)-3-hydroxypalmitoyl-CoA <-> H2O + trans-hexadec-2-enoyl-CoA in the endoplasmic reticulum membrane. B-hydroxyacyl-CoA dehydratase (trans-hexadec-2-enoyl-CoA) (EC 4.2.1.134), encoded by ODQ76563.1. Included by getModelFromHomology
- H+ + NADPH + trans-hexadec-2-enoyl-CoA -> palmitoyl-CoA + NADP(+) in the endoplasmic reticulum membrane. trans-2-enoyl-CoA reductase (n-C16:0CoA) (EC 1.3.1.93), encoded by ODQ71255.1 or ODQ72730.1. Included by getModelFromHomology
- malonyl-CoA + H+ + palmitoyl-CoA -> CO2 + CoA + 3-oxooctadecanoyl-CoA in the endoplasmic reticulum membrane. elongase II (3-oxooctadecanoyl-CoA) (EC 2.3.1.199), encoded by ODQ72067.1. Included by getModelFromHomology
- H+ + 3-oxooctadecanoyl-CoA + NADPH -> NADP(+) + 3-hydroxyoctadecanoyl-CoA in the endoplasmic reticulum membrane. B-ketoacyl-CoA reductase (3-hydroxyoctadecanoyl-CoA) (EC 1.1.1.330), encoded by ODQ71577.1. Included by getModelFromHomology
- 3-hydroxyoctadecanoyl-CoA <-> H2O + trans-octadec-2-enoyl-CoA in the endoplasmic reticulum membrane. B-hydroxyacyl-CoA dehydratase (trans-octadec-2-enoyl-CoA) (EC 4.2.1.134), encoded by ODQ76563.1. Included by getModelFromHomology
- H+ + NADPH + trans-octadec-2-enoyl-CoA -> stearoyl-CoA + NADP(+) in the endoplasmic reticulum membrane. trans-2-enoyl-CoA reductase (n-C18:0CoA) (EC 1.3.1.93), encoded by ODQ71255.1 or ODQ72730.1. Included by getModelFromHomology
- malonyl-CoA + H+ + stearoyl-CoA -> CO2 + CoA + 3-oxoicosanoyl-CoA in the endoplasmic reticulum membrane. elongase II or III (3-oxoicosanoyl-CoA) (EC 2.3.1.199), encoded by ODQ72067.1. Included by getModelFromHomology
- H+ + 3-oxoicosanoyl-CoA + NADPH -> NADP(+) + 3-hydroxyicosanoyl-CoA in the endoplasmic reticulum membrane. B-ketoacyl-CoA reductase (3-hydroxyicosanoyl-CoA) (EC 1.1.1.330), encoded by ODQ71577.1. Included by getModelFromHomology
- 3-hydroxyicosanoyl-CoA <-> H2O + trans-icos-2-enoyl-CoA in the endoplasmic reticulum membrane. B-hydroxyacyl-CoA dehydratase (trans-icos-2-enoyl-CoA) (EC 4.2.1.134), encoded by ODQ76563.1. Included by getModelFromHomology
- H+ + NADPH + trans-icos-2-enoyl-CoA -> icosanoyl-CoA + NADP(+) in the endoplasmic reticulum membrane. trans-2-enoyl-CoA reductase (n-C20:0CoA) (EC 1.3.1.93), encoded by ODQ71255.1 or ODQ72730.1. Included by getModelFromHomology
- malonyl-CoA + H+ + icosanoyl-CoA -> CO2 + CoA + 3-oxodocosanoyl-CoA in the endoplasmic reticulum membrane. elongase II or III (3-oxodocosanoyl-CoA) (EC 2.3.1.199), encoded by ODQ72067.1. Included by getModelFromHomology
- H+ + 3-oxodocosanoyl-CoA + NADPH -> NADP(+) + 3-hydroxydocosanoyl-CoA in the endoplasmic reticulum membrane. B-ketoacyl-CoA reductase (3-hydroxydocosanoyl-CoA) (EC 1.1.1.330), encoded by ODQ71577.1. Included by getModelFromHomology
- 3-hydroxydocosanoyl-CoA <-> H2O + trans-docos-2-enoyl-CoA in the endoplasmic reticulum membrane. B-hydroxyacyl-CoA dehydratase (trans-docos-2-enoyl-CoA) (EC 4.2.1.134), encoded by ODQ76563.1. Included by getModelFromHomology
- H+ + NADPH + trans-docos-2-enoyl-CoA -> docosanoyl-CoA + NADP(+) in the endoplasmic reticulum membrane. trans-2-enoyl-CoA reductase (n-C22:0CoA) (EC 1.3.1.93), encoded by ODQ71255.1 or ODQ72730.1. Included by getModelFromHomology
- malonyl-CoA + H+ + docosanoyl-CoA -> CO2 + CoA + 3-oxotetracosanoyl-CoA in the endoplasmic reticulum membrane. elongase II or III (3-oxotetracosanoyl-CoA) (EC 2.3.1.199), encoded by ODQ72067.1. Included by getModelFromHomology
- H+ + 3-oxotetracosanoyl-CoA + NADPH -> NADP(+) + 3-hydroxytetracosanoyl-CoA in the endoplasmic reticulum membrane. B-ketoacyl-CoA reductase (3-hydroxytetracosanoyl-CoA) (EC 1.1.1.330), encoded by ODQ71577.1. Included by getModelFromHomology
- 3-hydroxytetracosanoyl-CoA <-> H2O + trans-tetracos-2-enoyl-CoA in the endoplasmic reticulum membrane. B-hydroxyacyl-CoA dehydratase (trans-tetracos-2-enoyl-CoA) (EC 4.2.1.134), encoded by ODQ76563.1. Included by getModelFromHomology
- H+ + NADPH + trans-tetracos-2-enoyl-CoA -> tetracosanoyl-CoA + NADP(+) in the endoplasmic reticulum membrane. trans-2-enoyl-CoA reductase (n-C24:0CoA) (EC 1.3.1.93), encoded by ODQ71255.1 or ODQ72730.1. Included by getModelFromHomology
- malonyl-CoA + H+ + tetracosanoyl-CoA -> CO2 + CoA + 3-oxohexacosanoyl-CoA in the endoplasmic reticulum membrane. elongase III (3-oxohexacosanoyl-CoA) (EC 2.3.1.199), encoded by ODQ72067.1. Included by getModelFromHomology
- H+ + 3-oxohexacosanoyl-CoA + NADPH -> NADP(+) + (S)-3-hydroxyhexacosanoyl-CoA in the endoplasmic reticulum membrane. B-ketoacyl-CoA reductase ((S)-3-hydroxyhexacosanoyl-CoA) (EC 1.1.1.330), encoded by ODQ71577.1. Included by getModelFromHomology
- (S)-3-hydroxyhexacosanoyl-CoA <-> H2O + trans-hexacos-2-enoyl-CoA in the endoplasmic reticulum membrane. B-hydroxyacyl-CoA dehydratase (trans-hexacos-2-enoyl-CoA) (EC 4.2.1.134), encoded by ODQ76563.1. Included by getModelFromHomology
- H+ + NADPH + trans-hexacos-2-enoyl-CoA -> NADP(+) + hexacosanoyl-CoA in the endoplasmic reticulum membrane. trans-2-enoyl-CoA reductase (n-C26:0CoA) (EC 1.3.1.93), encoded by ODQ71255.1 or ODQ72730.1. Included by getModelFromHomology
- H+ + oxygen + NADH + oleoyl-CoA -> linoleoyl-CoA + 2 H2O + NAD in the endoplasmic reticulum membrane. oleoyl-CoA desaturase (n-C18:1CoA - n-C18:2CoA), ER membrane (EC 1.14.19.1), encoded by ODQ73471.1. Included by getModelFromHomology
- decanoyl-CoA + H2O -> CoA + H+ + decanoate in the peroxisome. peroxisomal acyl-CoA thioesterase (EC 3.1.2.2), encoded by ODQ69072.1. Identified from homology to Yarrowia lipolytica
- H2O + butanoyl-CoA -> CoA + H+ + butyrate in the peroxisome. peroxisomal acyl-CoA thioesterase (4:0) (EC 3.1.2.2), encoded by ODQ69072.1. Identified from homology to Yarrowia lipolytica
- H2O + hexanoyl-CoA -> CoA + H+ + hexanoate in the peroxisome. peroxisomal acyl-CoA thioesterase (6:0) (EC 3.1.2.2), encoded by ODQ69072.1. Identified from homology to Yarrowia lipolytica

Genes: ODQ68929.1, ODQ72067.1, ODQ71577.1, ODQ76563.1, ODQ71255.1, ODQ72730.1, ODQ73471.1, ODQ69072.1